Naphthalene degradation in Escherichia coli 88 1467
Subsystem of AGORA2 Escherichia coli 88 1467, a genome-scale metabolic model of Escherichia coli 88 1467, version 2.01. It holds 5 reactions and 3 genes.

1. salicylate,NADH:oxygen oxidoreductase (HSNOOX), EC 1.14.13.1
   4-Hydroxymethylsalicylate + 2 proton + Nicotinamide adenine dinucleotide - reduced + O2 => 4-Hydroxymethylcatechol + Carbon dioxide + Water + Nicotinamide adenine dinucleotide  (cytosol)
   Genes: WP_000170147.1

2. salicylate,NADH:oxygen oxidoreductase (MCREAOOX), EC 1.14.13.1
   2 proton + m-Cresotic acid + Nicotinamide adenine dinucleotide - reduced + O2 => 4-Methylcatechol + Carbon dioxide + Water + Nicotinamide adenine dinucleotide  (cytosol)
   Genes: WP_000170147.1

3. Spore photoproduct lyase (EC 4.1.99.-) (NP2MSUCCS)
   2-Methylnaphthalene + Fumarate => Naphthyl-2-methyl-succinic acid  (cytosol)
   Genes: WP_001076997.1

4. Acetyl-CoA:acetoacetyl-CoA transferase, alpha subunit (EC 2.8.3.8) (SNCOAT), EC 2.8.3.-
   Naphthyl-2-methyl-succinic acid + Succinyl-CoA <=> Naphthyl-2-methyl-succinyl-CoA + Succinate  (cytosol)
   Genes: BD99_RS13970 and BD99_RS13970

5. salicylate,NADH:oxygen oxidoreductase (SNOOX), EC 1.14.13.1
   3-Methylsalicylate + 2 proton + Nicotinamide adenine dinucleotide - reduced + O2 => 3-Methylcatechol + Carbon dioxide + Water + Nicotinamide adenine dinucleotide  (cytosol)
   Genes: WP_000170147.1